Citric Acid Cycle in Saccharomyces cerevisiae S288C
Subsystem of iMM904_NADcorrected_1127_FTHFLm_YPD (tlawrence3/Tasmanian-Devil), a genome-scale metabolic model of Saccharomyces cerevisiae S288C. It holds 11 reactions and 21 genes.

1. aconitase (ACONT), EC 4.2.1.3
   Citrate <-> Isocitrate  (cytoplasm)
   Genes: ACO1

2. isocitrate dehydrogenase NADP (ICDHy)
   Isocitrate + NADP+ -> 2_Oxoglutarate + CO2 + Nicotinamide adenine dinucleotide phosphate reduced  (cytoplasm)
   Genes: IDP2

3. citrate synthase (CSm), EC 2.3.3.1, 2.3.3.16, 2.3.3.3
   Acetyl_CoA + H2O + Oxaloacetate -> Citrate + Coenzyme_A + H  (mitochondrion)
   Genes: CIT1 or CIT3

4. Aconitate hydratase (ACONTm), EC 4.2.1.3
   Citrate <-> Isocitrate  (mitochondrion)
   Genes: ACO1 or ACO2

5. Isocitrate dehydrogenase NAD (ICDHxm), EC 1.1.1.286, 1.1.1.41
   Isocitrate + NAD+ -> 2_Oxoglutarate + CO2 + Nicotinamide adenine dinucleotide reduced  (mitochondrion)
   Genes: IDH1 and IDH2

6. oxoglutarate dehydrogenase lipoamide (AKGDam), EC 1.2.4.2
   2_Oxoglutarate + H + Lipoamide <-> CO2 + S_Succinyldihydrolipoamide  (mitochondrion)
   Genes: KGD1 and KGD2 and LPD1

7. oxoglutarate dehydrogenase dihydrolipoamide S succinyltransferase (AKGDbm), EC 2.3.1.61
   Coenzyme_A + S_Succinyldihydrolipoamide -> Dihydrolipoamide + Succinyl_CoA  (mitochondrion)
   Genes: KGD1 and KGD2 and LPD1

8. Succinate CoA ligase ADP forming (SUCOASm), EC 6.2.1.5
   ATP + Coenzyme_A + Succinate <-> ADP + Phosphate + Succinyl_CoA  (mitochondrion)
   Genes: LSC2 and LSC1

9. Isocitrate dehydrogenase NADP (ICDHym), EC 1.1.1.42
   Isocitrate + NADP+ -> 2_Oxoglutarate + CO2 + Nicotinamide adenine dinucleotide phosphate reduced  (mitochondrion)
   Genes: IDP1

10. citrate synthase (CSp), EC 2.3.3.1, 2.3.3.16, 2.3.3.3
   Acetyl_CoA + H2O + Oxaloacetate -> Citrate + Coenzyme_A + H  (peroxisome)
   Genes: CIT2

11. succinate dehydrogenase ubiquinone 6 mitochondrial (SUCD2_u6m), EC 1.3.5.1
   Ubiquinone_6 + Succinate <-> Fumarate + Ubiquinol_6  (mitochondrion)
   Genes: (SDH4 and SDH3 and SDH1 and SDH2) or (SDH3 and SDH1 and SDH2 and SHH4) or (SDH4 and SDH1 and SDH2 and SHH3) or (SDH4 and SDH9 and SDH3 and SDH2)

Genes: ACO1, ACO2, KGD1, KGD2, LPD1, CIT1, CIT3, CIT2, IDH1, IDH2, IDP2, IDP1, SDH4, SDH3, SDH1, SDH2, SHH4, SHH3, SDH9, LSC2, LSC1